Phenylalanine metabolism in Oscillibacter sp. 57 20 (metagenomic species pangenome msp_0903)
Subsystem of Gut microbiome atlas model msp_0903, a genome-scale metabolic model of Oscillibacter sp. 57 20 (metagenomic species pangenome msp_0903). It holds 4 reactions.
The model file names no subsystems; reactions are grouped by the subsystem or pathway that their identifiers have in BiGG, VMH, KEGG or MetaCyc, so a group may be only a fragment of its pathway.

1. L-Phenylalanine:2-oxoglutarate aminotransferase, EC 2.6.1.1, 2.6.1.1, 2.6.1.9, 2.6.1.5, 2.6.1.57, 2.6.1.58, 2.6.1.9
   2-Oxoglutarate + L-Phenylalanine <=> L-Glutamate + Phenylpyruvate  (cytosol)

2. N-Benzoylglycine amidohydrolase, EC 3.5.1.32
   H2O + Hippurate <=> Glycine + Benzoate  (cytosol)

3. 2-phenylacetamide amidohydrolase, EC 3.5.1.4
   H2O + H+ + 2-Phenylacetamide <=> NH3 + PACT  (cytosol)

4. (S)-3-hydroxyacyl-CoA:NAD+ oxidoreductase, EC 1.1.1.35
   NADH + H+ + 3-Oxoadipyl-CoA => NAD + (3S)-3-Hydroxyadipyl-CoA  (cytosol)